SRR9275069.asm1 (Gibbons-Lab/2021_microbiome_course_data): Amino acid metabolism: Valine, Leucine and Isoleucine biosynthesis
Organism: an organism or community that the file does not name
3 reactions and 3 genes.
The model file names no subsystems; reactions are grouped by the subsystem or pathway that their identifiers have in BiGG, VMH, KEGG or MetaCyc, so a group may be only a fragment of its pathway.

1. Acetolactate synthase (step 2) (ACLSb)
   2-(alpha-Hydroxyethyl)thiamine diphosphate + Pyruvate → (S)-2-Acetolactate + Thiamine diphosphate  (cytosol)
   Genes: k141_21_55 or k141_21_56

2. Ketol-acid reductoisomerase (KARI_1)
   (S)-2-Aceto-2-hydroxybutanoate → (R)-3-Hydroxy-3-methyl-2-oxopentanoate  (cytosol)
   Genes: k141_48_159

3. Ketol-acid reductoisomerase, (R)-2,3-Dihydroxy-3-methylpentanoate forming (KARI_23dhmp_1)
   (R)-3-Hydroxy-3-methyl-2-oxopentanoate + H+ + NADPH → (R)-2,3-Dihydroxy-3-methylpentanoate + NADP+  (cytosol)
   Genes: k141_48_159